Cardiolipin Biosynthesis CL(15:0/a-15:0/i-17:0/a-25:0) (SMP0222555, PW224248)

Organism: Homo sapiens
Category: Metabolite Pathway / Metabolic

Description
Cardiolipin (CL) is an important component of the inner mitochondrial membrane where it constitutes about 20% of the total lipid composition. It is essential for the optimal function of numerous enzymes that are involved in mitochondrial energy metabolism (Wikipedia). Cardiolipin biosynthesis occurs mainly in the mitochondria, but there also exists an alternative synthesis route for CDP-diacylglycerol that takes place in the endoplasmic reticulum. This second route may supplement this pathway. All membrane-localized enzymes are coloured dark green in the image. First, dihydroxyacetone phosphate (or glycerone phosphate) from glycolysis is used by the cytosolic enzyme glycerol-3-phosphate dehydrogenase [NAD(+)] to synthesize sn-glycerol 3-phosphate. Second, the mitochondrial outer membrane enzyme glycerol-3-phosphate acyltransferase esterifies an acyl-group to the sn-1 position of sn-glycerol 3-phosphate to form 1-acyl-sn-glycerol 3-phosphate (lysophosphatidic acid or LPA). Third, the enzyme 1-acyl-sn-glycerol-3-phosphate acyltransferase converts LPA into phosphatidic acid (PA or 1,2-diacyl-sn-glycerol 3-phosphate) by esterifying an acyl-group to the sn-2 position of the glycerol backbone. PA is then transferred to the inner mitochondrial membrane to continue cardiolipin synthesis. Fourth, magnesium-dependent phosphatidate cytidylyltransferase catalyzes the conversion of PA into CDP-diacylglycerol. Fifth, CDP-diacylglycerol--glycerol-3-phosphate 3-phosphatidyltransferase synthesizes phosphatidylglycerophosphate (PGP). Sixth, phosphatidylglycerophosphatase and protein-tyrosine phosphatase dephosphorylates PGP to form phosphatidylglycerol (PG). Last, cardiolipin synthase catalyzes the synthesis of cardiolipin by transferring a phosphatidyl group from a second CDP-diacylglycerol to PG. It requires a divalent metal cation cofactor.

Proteins
Glycerol-3-phosphate dehydrogenase [NAD(+)], cytoplasmic (GPD1, P21695); 1-Acyl-sn-glycerol-3-phosphate acyltransferase epsilon (AGPAT5, Q9NUQ2); Phosphatidate cytidylyltransferase 2 (CDS2, O95674); CDP-diacylglycerol--glycerol-3-phosphate 3-phosphatidyltransferase, mitochondrial (PGS1, Q32NB8); Phosphatidylglycerophosphatase and protein-tyrosine phosphatase 1 (PTPMT1, Q8WUK0); Cardiolipin synthase (CRLS1, Q9UJA2); Glycerol-3-phosphate acyltransferase

Genes in the diagram
GPAM

Metabolites
CDP-DG(15:0/15:0); Coenzyme A; Cytidine monophosphate; Cytidine triphosphate; Dihydroxyacetone phosphate; Glycerol 3-phosphate; Hydrogen Ion; LysoPA(15:0/0:0); NAD; NADH; Oleoyl-CoA; PA(15:0/15:0); PG(16:0/16:0); PGP(15:0/15:0); Phosphate; Pyrophosphate; Tetradecanoyl-CoA ; Water

Reactions among these elements
1. Dihydroxyacetone phosphate + NADH => Glycerol 3-phosphate + NAD; catalysed by Glycerol-3-phosphate dehydrogenase [NAD(+)], cytoplasmic (GPD1)
2. CDP-DG(15:0/15:0) + Glycerol 3-phosphate => PGP(15:0/15:0) + Cytidine monophosphate; catalysed by CDP-diacylglycerol--glycerol-3-phosphate 3-phosphatidyltransferase, mitochondrial

References
PMID 16678169, PMID 21173190, PMID 22409430, PMID 18238778, PMID 24549054, PMID 7772607, PMID 14702039, PMID 17974005